O-Antigen nucleotide sugar biosynthesis - Shinella sp. XGS7
KEGG pathway shin00541
Organism: Shinella sp. XGS7 (Prokaryotes > Bacteria > Alphaproteobacteria > Shinella)
Genes are placed on KEGG's reference pathway by orthology. The organism may not use every step.
Only part of this genome's gene assignments is listed here.
Class: Metabolism > Glycan biosynthesis and metabolism

dTDP-L-Rha biosynthesis, Glc-1P => dTDP-L-Rha (module M00793, complete in this genome)
(1) D-Glucose 1-phosphate => dTDP-glucose. dTTP + D-Glucose 1-phosphate <=> Diphosphate + dTDP-glucose (R02328, EC 2.7.7.24). Catalysed by glucose-1-phosphate thymidylyltransferase: rfbA (LHJ69_21430).
(2) dTDP-glucose => dTDP-4-oxo-6-deoxy-D-glucose. dTDP-glucose <=> dTDP-4-oxo-6-deoxy-D-glucose + H2O (R06513, EC 4.2.1.46). Catalysed by dTDP-glucose 4,6-dehydratase: rfbB (LHJ69_21420).
(3) dTDP-4-oxo-6-deoxy-D-glucose <=> dTDP-4-dehydro-beta-L-rhamnose (R06514, EC 5.1.3.13). Catalysed by dTDP-4-dehydrorhamnose 3,5-epimerase: rfbC (LHJ69_21435).
(4) dTDP-4-dehydro-beta-L-rhamnose => dTDP-L-rhamnose. dTDP-L-rhamnose + NADP+ <=> dTDP-4-dehydro-beta-L-rhamnose + NADPH + H+ (R02777, EC 1.1.1.133). Catalysed by dTDP-4-dehydrorhamnose reductase: rfbD (LHJ69_21425).

CMP-KDO biosynthesis, ribulose-5P => CMP-KDO (module M00063, complete in this genome)
(1) D-Ribulose 5-phosphate <=> D-Arabinose 5-phosphate. Reaction R01530.
(2) D-Arabinose 5-phosphate => 3-Deoxy-D-manno-octulosonate 8-phosphate. 3-Deoxy-D-manno-octulosonate 8-phosphate + Orthophosphate <=> Phosphoenolpyruvate + D-Arabinose 5-phosphate + H2O (R03254, EC 2.5.1.55). Catalysed by 2-dehydro-3-deoxyphosphooctonate aldolase (KDO 8-P synthase): kdsA (LHJ69_17590).
(3) 3-Deoxy-D-manno-octulosonate 8-phosphate => 3-Deoxy-D-manno-octulosonate. 3-Deoxy-D-manno-octulosonate 8-phosphate + H2O <=> 3-Deoxy-D-manno-octulosonate + Orthophosphate (R03350, EC 3.1.3.45). Catalysed by 3-deoxy-D-manno-octulosonate 8-phosphate phosphatase (KDO 8-P phosphatase): LHJ69_03890.
(4) 3-Deoxy-D-manno-octulosonate => CMP-3-deoxy-D-manno-octulosonate. CTP + 3-Deoxy-D-manno-octulosonate <=> Diphosphate + CMP-3-deoxy-D-manno-octulosonate (R03351, EC 2.7.7.38). Catalysed by 3-deoxy-manno-octulosonate cytidylyltransferase (CMP-KDO synthetase): kdsB (LHJ69_13180).

GDP-DDmanHep biosynthesis, sedoheptulose-7P => GDP-DDmanHep (module M01028, partly present)
(1) Sedoheptulose 7-phosphate <=> D-glycero-alpha-D-manno-Heptose 7-phosphate (R09769, EC 5.3.1.28). Catalysed by D-sedoheptulose 7-phosphate isomerase: LHJ69_09100.
(2) D-glycero-alpha-D-manno-Heptose 7-phosphate => D-glycero-alpha-D-manno-Heptose 1,7-bisphosphate. Reaction R09770.
(3) D-glycero-alpha-D-manno-Heptose 1,7-bisphosphate => D-glycero-alpha-D-manno-Heptose 1-phosphate. D-glycero-alpha-D-manno-Heptose 1,7-bisphosphate + H2O <=> D-glycero-alpha-D-manno-Heptose 1-phosphate + Orthophosphate (R09771, EC 3.1.3.83). Catalysed by D-glycero-D-manno-heptose 1,7-bisphosphate phosphatase: gmhB (LHJ69_00975).
(4) D-glycero-alpha-D-manno-Heptose 1-phosphate => GDP-D-glycero-alpha-D-manno-heptose. Reaction R09772.

Further reactions
  Sedoheptulose 7-phosphate <=> D-glycero-beta-D-manno-Heptose 7-phosphate (R05645, EC 5.3.1.28). Catalysed by D-sedoheptulose 7-phosphate isomerase: LHJ69_09100.
  D-glycero-beta-D-manno-Heptose 1,7-bisphosphate => D-glycero-beta-D-manno-Heptose 1-phosphate. D-glycero-beta-D-manno-Heptose 1,7-bisphosphate + H2O <=> D-glycero-beta-D-manno-Heptose 1-phosphate + Orthophosphate (R05647, EC 3.1.3.82). Catalysed by D-glycero-D-manno-heptose 1,7-bisphosphate phosphatase: gmhB.
  UDP-2-acetamido-2-deoxy-alpha-D-ribo-hex-3-uluronate => UDP-2-acetamido-3-amino-2,3-dideoxy-alpha-D-glucuronate. UDP-2-acetamido-2-deoxy-alpha-D-ribo-hex-3-uluronate + L-Glutamate <=> UDP-2-acetamido-3-amino-2,3-dideoxy-alpha-D-glucuronate + 2-Oxoglutarate (R10141, EC 2.6.1.98). Catalysed by UDP-2-acetamido-2-deoxy-ribo-hexuluronate aminotransferase: LHJ69_10125.
  GDP-mannose => GDP-4-dehydro-6-deoxy-D-mannose. GDP-mannose <=> GDP-4-dehydro-6-deoxy-D-mannose + H2O (R00888, EC 4.2.1.47). Catalysed by GDPmannose 4,6-dehydratase: gmd (LHJ69_15670).
  UDP-N-acetyl-alpha-D-glucosamine <=> UDP-N-acetyl-D-mannosamine (R00420, EC 5.1.3.14). Catalysed by UDP-N-acetylglucosamine 2-epimerase (non-hydrolysing): wecB (LHJ69_21455).
  D-Glucose 1-phosphate <=> UDP-glucose. UTP + D-Glucose 1-phosphate <=> Diphosphate + UDP-glucose (R00289, EC 2.7.7.9). Catalysed by UTP--glucose-1-phosphate uridylyltransferase: galU (LHJ69_14965).
  N-Acetyl-alpha-D-glucosamine 1-phosphate => UDP-N-acetyl-alpha-D-glucosamine. UTP + N-Acetyl-alpha-D-glucosamine 1-phosphate <=> Diphosphate + UDP-N-acetyl-alpha-D-glucosamine (R00416, EC 2.7.7.23). Catalysed by bifunctional UDP-N-acetylglucosamine pyrophosphorylase / glucosamine-1-phosphate N-acetyltransferase: glmU (LHJ69_00180).

Modules complete in this genome
  CMP-KDO biosynthesis, ribulose-5P => CMP-KDO (M00063)
  dTDP-L-Rha biosynthesis, Glc-1P => dTDP-L-Rha (M00793)
  GDP-L-Col biosynthesis, GDP-Man => GDP-L-Col (M01017)
